A KEGG organism pathway
Organism: Chlamydia trachomatis RC-J/953 (Prokaryotes > Bacteria > Chlamydiota > Chlamydia)
Genes are placed on KEGG's reference pathway by orthology. The organism may not use every step.

Reaction sequence 1:
1. Pyruvate + Thiamin diphosphate => 2-(alpha-Hydroxyethyl)thiamine diphosphate. Pyruvate + Thiamin diphosphate <=> 2-(alpha-Hydroxyethyl)thiamine diphosphate + CO2 (R00014, EC 1.2.4.1). Catalysed by pyruvate dehydrogenase E1 component subunit alpha: CTRC953_01260; pyruvate dehydrogenase E1 component subunit beta: CTRC953_01265.
2. 2-(alpha-Hydroxyethyl)thiamine diphosphate + Enzyme N6-(lipoyl)lysine <=> [Dihydrolipoyllysine-residue acetyltransferase] S-acetyldihydrolipoyllysine + Thiamin diphosphate (R03270, EC 1.2.4.1). Catalysed by pyruvate dehydrogenase E1 component subunit alpha: CTRC953_01260; pyruvate dehydrogenase E1 component subunit beta: CTRC953_01265.
3. [Dihydrolipoyllysine-residue acetyltransferase] S-acetyldihydrolipoyllysine <=> Acetyl-CoA + Enzyme N6-(dihydrolipoyl)lysine. Acetyl-CoA + Enzyme N6-(dihydrolipoyl)lysine <=> CoA + [Dihydrolipoyllysine-residue acetyltransferase] S-acetyldihydrolipoyllysine (R02569, EC 2.3.1.12). Catalysed by pyruvate dehydrogenase E2 component (dihydrolipoyllysine-residue acetyltransferase): CTRC953_01270.
Alternative to steps 1-3: Pyruvate => Acetyl-CoA. Pyruvate + CoA + NAD+ <=> Acetyl-CoA + CO2 + NADH + H+ (R00209, EC 1.2.1.104). Catalysed by pyruvate dehydrogenase E1 component subunit alpha: CTRC953_01260; pyruvate dehydrogenase E1 component subunit beta: CTRC953_01265; dihydrolipoyl dehydrogenase: CTRC953_02930; pyruvate dehydrogenase E2 component (dihydrolipoyllysine-residue acetyltransferase): CTRC953_01270.
4. Enzyme N6-(dihydrolipoyl)lysine <=> Enzyme N6-(lipoyl)lysine. Enzyme N6-(dihydrolipoyl)lysine + NAD+ <=> Enzyme N6-(lipoyl)lysine + NADH + H+ (R07618, EC 1.8.1.4). Catalysed by dihydrolipoyl dehydrogenase: CTRC953_02930.

Reaction sequence 2 (genes listed for only part of it):
1. 2-Oxoglutarate + Enzyme N6-(lipoyl)lysine => [Dihydrolipoyllysine-residue succinyltransferase] S-succinyldihydrolipoyllysine. 2-Oxoglutarate + Thiamin diphosphate <=> 3-Carboxy-1-hydroxypropyl-ThPP + CO2 (R00621, EC 1.2.4.2). Catalysed by 2-oxoglutarate dehydrogenase E1 component: sucA (CTRC953_00290). Then: 3-Carboxy-1-hydroxypropyl-ThPP + Enzyme N6-(lipoyl)lysine <=> [Dihydrolipoyllysine-residue succinyltransferase] S-succinyldihydrolipoyllysine + Thiamin diphosphate (R03316, EC 1.2.4.2). Catalysed by 2-oxoglutarate dehydrogenase E1 component: sucA. Alternatively: 2-Oxoglutarate + Enzyme N6-(lipoyl)lysine <=> [Dihydrolipoyllysine-residue succinyltransferase] S-succinyldihydrolipoyllysine + CO2 (R01700, EC 1.2.4.2). Catalysed by 2-oxoglutarate dehydrogenase E1 component: sucA.
2. [Dihydrolipoyllysine-residue succinyltransferase] S-succinyldihydrolipoyllysine <=> Succinyl-CoA + Enzyme N6-(dihydrolipoyl)lysine. Succinyl-CoA + Enzyme N6-(dihydrolipoyl)lysine <=> CoA + [Dihydrolipoyllysine-residue succinyltransferase] S-succinyldihydrolipoyllysine (R02570, EC 2.3.1.61). Catalysed by 2-oxoglutarate dehydrogenase E2 component (dihydrolipoamide succinyltransferase): CTRC953_00295, CTRC953_02075.
3. Enzyme N6-(dihydrolipoyl)lysine <=> Enzyme N6-(lipoyl)lysine. Reaction R07618 (CTRC953_02930), as in step 4 of reaction sequence 1.
4. Succinyl-CoA <=> Succinate. ATP + Succinate + CoA <=> ADP + Orthophosphate + Succinyl-CoA (R00405, EC 6.2.1.5). Catalysed by succinyl-CoA synthetase alpha subunit: CTRC953_04365; succinyl-CoA synthetase beta subunit: sucC (CTRC953_04360).
5. Succinate <=> Fumarate. Quinone + Succinate <=> Hydroquinone + Fumarate (R02164, EC 1.3.5.1). Catalysed by succinate dehydrogenase flavoprotein subunit: sdhA (CTRC953_03105); succinate dehydrogenase iron-sulfur subunit: sdhB (CTRC953_03100); succinate dehydrogenase cytochrome b subunit: CTRC953_03110.
6. Fumarate <=> (S)-Malate. Reaction R01082. No gene is listed for this step.
7. (S)-Malate <=> Oxaloacetate. (S)-Malate + NAD+ <=> Oxaloacetate + NADH + H+ (R00342, EC 1.1.1.37). Catalysed by malate dehydrogenase: CTRC953_01950.

Further reactions:
Oxaloacetate => Phosphoenolpyruvate. GTP + Oxaloacetate <=> GDP + Phosphoenolpyruvate + CO2 (R00431, EC 4.1.1.32). Catalysed by phosphoenolpyruvate carboxykinase (GTP): CTRC953_03745.
Oxaloacetate => Phosphoenolpyruvate. ITP + Oxaloacetate <=> IDP + Phosphoenolpyruvate + CO2 (R00726, EC 4.1.1.32). Catalysed by phosphoenolpyruvate carboxykinase (GTP): CTRC953_03745.

Name of this pathway: Citrate cycle (TCA cycle) - Chlamydia trachomatis RC-J/953
KEGG pathway cthj00020
Class: Metabolism > Carbohydrate metabolism

The citrate cycle (TCA cycle, Krebs cycle) is an important aerobic pathway for the final steps of the oxidation of carbohydrates and fatty acids. The cycle starts with acetyl-CoA, the activated form of acetate, derived from glycolysis and pyruvate oxidation for carbohydrates and from beta oxidation of fatty acids. The two-carbon acetyl group in acetyl-CoA is transferred to the four-carbon compound of oxaloacetate to form the six-carbon compound of citrate. In a series of reactions two carbons in citrate are oxidized to CO2 and the reaction pathway supplies NADH for use in the oxidative phosphorylation and other metabolic processes. The pathway also supplies important precursor metabolites including 2-oxoglutarate. At the end of the cycle the remaining four-carbon part is transformed back to oxaloacetate. According to the genome sequence data, many organisms seem to lack genes for the full cycle, but contain genes for specific segments.

Modules complete in this genome:
Pyruvate oxidation, pyruvate => acetyl-CoA (M00307)
